One subsystem of C_beijerinckii_791 (DriesClose/Validation-PaRMMoSaHN), a genome-scale metabolic model of an organism or community that the file does not name: 34 reactions and 24 genes.

- NADP + Ethanol <=> H+ + NADPH + Acetaldehyde in the cytosol. Ethanol:NADP+ oxidoreductase (EC 1.1.1.2), encoded by HFBJIN_09995 or HFBJIN_12605.
- NADP + Glycerol <=> H+ + NADPH + D-Glyceraldehyde in the cytosol. Glycerol:NADP+ oxidoreductase (EC 1.1.1.2), encoded by HFBJIN_09995 or HFBJIN_12605 or HFBJIN_18060 or HFBJIN_19080.
- NAD + CoA + Butanal <=> H+ + NADH + Butyryl-CoA in the cytosol. butanal:NAD+ oxidoreductase (CoA-acylating) (EC 1.2.1.57), encoded by HFBJIN_01535 or HFBJIN_19615.
- NADP + CoA + Butanal <=> H+ + NADPH + Butyryl-CoA in the cytosol. butanal:NADP+ oxidoreductase (CoA-acylating) (EC 1.2.1.57), encoded by HFBJIN_01535.
- Acetyl-CoA + Butyryl-CoA <=> CoA + 3-Oxohexanoyl-CoA in the cytosol. butanoyl-CoA:acetyl-CoA C-butanoyltransferase (EC 2.3.1.9, 2.3.1.16), encoded by HFBJIN_02335 or HFBJIN_18645.
- NAD + (S)-Hydroxyhexanoyl-CoA <=> H+ + NADH + 3-Oxohexanoyl-CoA in the cytosol. (S)-Hydroxyhexanoyl-CoA:NAD+ oxidoreductase (EC 1.1.1.35), encoded by HFBJIN_01740 or HFBJIN_05825 or HFBJIN_19555.
- NAD + (S)-3-Hydroxybutyryl-CoA <=> H+ + NADH + Acetoacetyl-CoA in the cytosol. (S)-3-Hydroxybutanoyl-CoA:NAD+ oxidoreductase (EC 1.1.1.35), encoded by HFBJIN_01740 or HFBJIN_19555.
- 2 Acetyl-CoA <=> CoA + Acetoacetyl-CoA in the cytosol. Acetyl-CoA:acetyl-CoA C-acetyltransferase (EC 2.3.1.16, 2.3.1.9), encoded by HFBJIN_02335 or HFBJIN_18645.
- NADP + Tryptophol <=> H+ + NADPH + Indoleacetaldehyde in the cytosol. indole-3-ethanol:NADP+ oxidoreductase (EC 1.1.1.2), encoded by HFBJIN_09995 or HFBJIN_12605.
- (S)-3-Hydroxybutyryl-CoA <=> H2O + Crotonyl-CoA in the cytosol. (S)-3-Hydroxybutanoyl-CoA hydro-lyase (EC 4.2.1.55), encoded by HFBJIN_01720 or HFBJIN_10555 or HFBJIN_23100.
- (R)-3-Hydroxybutanoyl-CoA <=> H2O + Crotonyl-CoA in the cytosol. (3R)-3-Hydroxybutanoyl-CoA hydro-lyase (EC 4.2.1.55), encoded by HFBJIN_01720 or HFBJIN_10555 or HFBJIN_23100.
- H2O + H+ + Crotonyl-CoA <=> 3-Hydroxybutanoyl-CoA in the cytosol. rxn03874 (EC 4.2.1.55), encoded by HFBJIN_01720 or HFBJIN_10555 or HFBJIN_23100.
- 2 NADH + Crotonyl-CoA + 2 Oxidizedferredoxin => 2 NAD + Butyryl-CoA + 2 Reducedferredoxin in the cytosol. Butyryl-CoA dehydrogenase (Etf complex) (EC 1.3.1.109), encoded by (HFBJIN_01665 or HFBJIN_01730 or HFBJIN_10565) and (HFBJIN_01670 or HFBJIN_01735 or HFBJIN_10570 or HFBJIN_14935).
- H+ + CO2 + Acetyl-CoA + 2 Reducedferredoxin <=> Pyruvate + CoA + 2 Oxidizedferredoxin in the cytosol. pyruvate ferredoxin oxidoreductase (EC 1.2.7.1, 1.2.7.2), encoded by HFBJIN_07865.
- 2 H+ + Pyruvate + CoA + FMN => CO2 + Acetyl-CoA + FMNH2 in the cytosol. PDH2 (EC 1.2.7.1, 1.2.7.2), encoded by HFBJIN_07865.
- CoA + 2-Oxobutyrate + 2 Oxidizedferredoxin => H+ + CO2 + Propionyl-CoA + 2 Reducedferredoxin in the cytosol. 2-oxobutanoate:ferredoxin 2-oxidoreductase (CoA-propionylating) (EC 1.2.7.1, 1.2.7.2), encoded by HFBJIN_10270 or HFBJIN_19340.
- NAD + (S)-3-Hydroxyhexadecanoyl-CoA <=> H+ + NADH + 3-Oxopalmitoyl-CoA in the cytosol. (S)-3-Hydroxyhexadecanoyl-CoA:NAD+ oxidoreductase (EC 1.1.1.35), encoded by HFBJIN_01740 or HFBJIN_05825 or HFBJIN_19555.
- NAD + (S)-3-Hydroxydodecanoyl-CoA <=> H+ + NADH + 3-Oxododecanoyl-CoA in the cytosol. (S)-3-Hydroxydodecanoyl-CoA:NAD+ oxidoreductase (EC 1.1.1.35), encoded by HFBJIN_01740 or HFBJIN_05825 or HFBJIN_19555.
- NAD + (S)-Hydroxydecanoyl-CoA <=> H+ + NADH + 3-Oxodecanoyl-CoA in the cytosol. (S)-Hydroxydecanoyl-CoA:NAD+ oxidoreductase (EC 1.1.1.35), encoded by HFBJIN_01740 or HFBJIN_05825 or HFBJIN_19555.
- NAD + (S)-Hydroxyoctanoyl-CoA <=> H+ + NADH + 3-Oxooctanoyl-CoA in the cytosol. (S)-Hydroxyoctanoyl-CoA:NAD+ oxidoreductase (EC 1.1.1.35), encoded by HFBJIN_01740 or HFBJIN_05825 or HFBJIN_19555.
- NAD + 3alpha,7alpha,24-Trihydroxy-5beta-cholestanoyl-CoA <=> H+ + NADH + 3alpha,7alpha-Dihydroxy-5beta-24-oxocholestanoyl-CoA in the cytosol. 3alpha,7alpha,24-trihydroxy-5beta-cholestanoyl-CoA:NAD+ oxidoreductase (EC 1.1.1.35), encoded by HFBJIN_01740 or HFBJIN_19555.
- NAD + 3alpha,7alpha,12alpha,24-Tetrahydroxy-5beta-cholestanoyl-CoA <=> H+ + NADH + 3alpha,7alpha,12alpha-Trihydroxy-5beta-24-oxocholestanoyl-CoA in the cytosol. 3alpha,7alpha,12alpha,24-tetrahydroxy-5beta-cholestanoyl-CoA:NAD+ oxidoreductase (EC 1.1.1.35), encoded by HFBJIN_01740 or HFBJIN_19555.
- NAD + (24R,25R)-3alpha,7alpha,12alpha,24-Tetrahydroxy-5beta-cholestan-26- oyl-CoA <=> H+ + NADH + 3alpha,7alpha,12alpha-Trihydroxy-5beta-24-oxocholestanoyl-CoA in the cytosol. 3alpha,7alpha,12alpha,24-tetrahydroxy-5beta-cholestanoyl-CoA:NAD+ oxidoreductase (EC 1.1.1.35), encoded by HFBJIN_01740 or HFBJIN_19555.
- NADP + 6-Hydroxyhexanoate <=> H+ + NADPH + 6-Oxohexanoate in the cytosol. 6-Hydroxyhexanoate:NADP+ oxidoreductase (EC 1.1.1.2), encoded by HFBJIN_09995 or HFBJIN_12605.
- NAD + (Hydroxymethylphenyl)succinyl-CoA <=> H+ + NADH + Benzoylsuccinyl-CoA in the cytosol. (3S)-3-Hydroxyacyl-CoA:NAD+ oxidoreductase (EC 1.1.1.35), encoded by HFBJIN_01740 or HFBJIN_19555.
- H+ + NADH + 3-Oxoadipyl-CoA => NAD + (3S)-3-Hydroxyadipyl-CoA in the cytosol. (S)-3-hydroxyacyl-CoA:NAD+ oxidoreductase (EC 1.1.1.35), encoded by HFBJIN_01740 or HFBJIN_19555.
- NAD + (S)-3-Hydroxyacyl-CoA <=> H+ + NADH + 3-Oxoacyl-CoA in the cytosol. (3S)-3-Hydroxyacyl-CoA:NAD+ oxidoreductase (EC 1.1.1.35), encoded by HFBJIN_01740 or HFBJIN_05825 or HFBJIN_19555.
- H+ + NADH + 3-Oxotetradecanoyl-CoA => NAD + (S)-3-Hydroxytetradecanoyl-CoA in the cytosol. (S)-3-Hydroxytetradecanoyl-CoA:NAD+ oxidoreductase (EC 1.1.1.35), encoded by HFBJIN_01740 or HFBJIN_05825 or HFBJIN_19555.
- NAD + 3-Hydroxy-OPC8-CoA <=> H+ + NADH + 3-Oxo-OPC8-CoA in the cytosol. rxn07680 (EC 1.1.1.35), encoded by HFBJIN_01740 or HFBJIN_05825 or HFBJIN_19555.
- NAD + 3-Hydroxy-OPC6-CoA <=> H+ + NADH + 3-Oxo-OPC6-CoA in the cytosol. rxn07684 (EC 1.1.1.35), encoded by HFBJIN_01740 or HFBJIN_05825 or HFBJIN_19555.
- NAD + 3-Hydroxy-OPC4-CoA <=> H+ + NADH + 3-Oxo-OPC4-CoA in the cytosol. rxn07688 (EC 1.1.1.35), encoded by HFBJIN_01740 or HFBJIN_05825 or HFBJIN_19555.
- NAD + 3-Hydroxy-5-methylhex-4-enoyl-CoA <=> H+ + NADH + 5-Methyl-3-oxo-4-hexenoyl-CoA in the cytosol. 3-hydroxy-5-methylhex-4-enoyl-CoA:NAD+ oxidoreductase (EC 1.1.1.35), encoded by HFBJIN_01740 or HFBJIN_19555.
- NAD + (S)-3-Hydroxyoctadecanoyl-CoA => H+ + NADH + 3-Oxostearoyl-CoA in the cytosol. 3-hydroxyacyl-CoA dehydrogenase (3-oxooctadecanoyl-CoA) (EC 1.1.1.35), encoded by HFBJIN_01740 or HFBJIN_19555.
- NAD + (2R)-3-hydroxy-2-methylpropanoate <=> H+ + NADH + (2S)-2-methyl-3-oxopropanoate in the cytosol. 3-Hydroxy-2-methylpropanoate:NAD+ oxidoreductase (EC 1.1.1.35), encoded by HFBJIN_01740 or HFBJIN_19555.

Genes: HFBJIN_02335, HFBJIN_18645, HFBJIN_09995, HFBJIN_12605, HFBJIN_18060, HFBJIN_19080, HFBJIN_01535, HFBJIN_19615, HFBJIN_01740, HFBJIN_19555, HFBJIN_01720, HFBJIN_10555, HFBJIN_23100, HFBJIN_05825, HFBJIN_07865, HFBJIN_10270, HFBJIN_19340, HFBJIN_01665, HFBJIN_01730, HFBJIN_10565, HFBJIN_01670, HFBJIN_01735, HFBJIN_10570, HFBJIN_14935

Subsystem: pyruvate fermentation to butanol I